Lipopolysaccharide biosynthesis - Salmonella enterica subsp. enterica serovar Enteritidis EC20090531
KEGG pathway senq00540
Organism: Salmonella enterica subsp. enterica serovar Enteritidis EC20090531 (Prokaryotes > Bacteria > Enterobacteria > Salmonella)
Derived from the reference map by orthology, which does not show that the pathway is active here.
Class: Metabolism > Glycan biosynthesis and metabolism

KDO2-lipid A biosynthesis, Raetz pathway, LpxL-LpxM type (module M00060, complete in this genome)
(1) UDP-N-acetyl-alpha-D-glucosamine => UDP-3-O-(3-hydroxytetradecanoyl)-N-acetylglucosamine. (3R)-3-Hydroxytetradecanoyl-[acyl-carrier protein] + UDP-N-acetyl-alpha-D-glucosamine <=> Acyl-carrier protein + UDP-3-O-(3-hydroxytetradecanoyl)-N-acetylglucosamine (R04567, EC 2.3.1.129). Catalysed by UDP-N-acetylglucosamine acyltransferase: AU40_01330.
(2) UDP-3-O-(3-hydroxytetradecanoyl)-N-acetylglucosamine => UDP-3-O-(3-hydroxytetradecanoyl)-D-glucosamine. UDP-3-O-(3-hydroxytetradecanoyl)-N-acetylglucosamine + H2O <=> UDP-3-O-(3-hydroxytetradecanoyl)-D-glucosamine + Acetate (R04587, EC 3.5.1.108). Catalysed by UDP-3-O-[3-hydroxymyristoyl] N-acetylglucosamine deacetylase: lpxC (AU40_00780).
(3) UDP-3-O-(3-hydroxytetradecanoyl)-D-glucosamine => UDP-2,3-bis(3-hydroxytetradecanoyl)glucosamine. UDP-3-O-(3-hydroxytetradecanoyl)-D-glucosamine + (3R)-3-Hydroxytetradecanoyl-[acyl-carrier protein] <=> UDP-2,3-bis(3-hydroxytetradecanoyl)glucosamine + Acyl-carrier protein (R04550, EC 2.3.1.191). Catalysed by UDP-3-O-[3-hydroxymyristoyl] glucosamine N-acyltransferase: lpxD (AU40_01320).
(4) UDP-2,3-bis(3-hydroxytetradecanoyl)glucosamine => Lipid X. UDP-2,3-bis(3-hydroxytetradecanoyl)glucosamine + H2O <=> UMP + Lipid X (R04549, EC 3.6.1.54). Catalysed by UDP-2,3-diacylglucosamine hydrolase: AU40_02890.
(5) UDP-2,3-bis(3-hydroxytetradecanoyl)glucosamine + Lipid X => Lipid A disaccharide. UDP-2,3-bis(3-hydroxytetradecanoyl)glucosamine + Lipid X <=> UDP + Lipid A disaccharide (R04606, EC 2.4.1.182). Catalysed by lipid-A-disaccharide synthase: lpxB (AU40_01335).
(6) Lipid A disaccharide => 2,3,2'3'-Tetrakis(3-hydroxytetradecanoyl)-D-glucosaminyl-1,6-beta-D-glucosamine 1,4'-bisphosphate. ATP + Lipid A disaccharide <=> ADP + 2,3,2'3'-Tetrakis(3-hydroxytetradecanoyl)-D-glucosaminyl-1,6-beta-D-glucosamine 1,4'-bisphosphate (R04657, EC 2.7.1.130). Catalysed by tetraacyldisaccharide 4'-kinase: lpxK (AU40_05140).
(7) 2,3,2'3'-Tetrakis(3-hydroxytetradecanoyl)-D-glucosaminyl-1,6-beta-D-glucosamine 1,4'-bisphosphate => 3-Deoxy-D-manno-octulosonyl-lipid IV(A). 2,3,2'3'-Tetrakis(3-hydroxytetradecanoyl)-D-glucosaminyl-1,6-beta-D-glucosamine 1,4'-bisphosphate + CMP-3-deoxy-D-manno-octulosonate <=> 3-Deoxy-D-manno-octulosonyl-lipid IV(A) + CMP (R04658, EC 2.4.99.12). Catalysed by 3-deoxy-D-manno-octulosonic-acid transferase: AU40_20390.
(8) 3-Deoxy-D-manno-octulosonyl-lipid IV(A) => KDO2-lipid IVA. 3-Deoxy-D-manno-octulosonyl-lipid IV(A) + CMP-3-deoxy-D-manno-octulosonate <=> KDO2-lipid IVA + CMP (R05074, EC 2.4.99.13). Catalysed by 3-deoxy-D-manno-octulosonic-acid transferase: AU40_20390.
(9) KDO2-lipid IVA => Lauroyl-KDO2-lipid IV(A). Dodecanoyl-[acyl-carrier protein] + KDO2-lipid IVA <=> Lauroyl-KDO2-lipid IV(A) + Acyl-carrier protein (R05146, EC 2.3.1.241). Catalysed by Kdo2-lipid IVA lauroyltransferase/acyltransferase: AU40_10955.
(10) Lauroyl-KDO2-lipid IV(A) => KDO2-lipid A. Tetradecanoyl-[acp] + Lauroyl-KDO2-lipid IV(A) <=> KDO2-lipid A + Acyl-carrier protein (R05075, EC 2.3.1.243). Catalysed by lauroyl-Kdo2-lipid IVA myristoyltransferase: AU40_06475.

Further reactions
1-Dephospho-KDO2-lipid A => 1-PEtN-KDO2-lipid A. Phosphatidylethanolamine + 1-Dephospho-KDO2-lipid A <=> Diacylglycerol + 1-PEtN-KDO2-lipid A (R12202, EC 2.7.8.43). Catalysed by lipid A ethanolaminephosphotransferase: AU40_23495.
4'-Dephosphorylated 1-PEtN-KDO-lipid A => H. pylori KDO-lipid A. 4'-Dephosphorylated 1-PEtN-KDO-lipid A + H2O <=> H. pylori KDO-lipid A + (R)-3-(Tetradecanoyloxy)hexadecanoic acid (R12204, EC 3.1.1.-). Catalysed by lipid A 3-O-deacylase: AU40_09920.
Undecaprenyl phosphate alpha-L-Ara4N + 2,3,2'3'-Tetrakis(3-hydroxytetradecanoyl)-D-glucosaminyl-1,6-beta-D-glucosamine 1,4'-bisphosphate => Lipid IIA. Undecaprenyl phosphate alpha-L-Ara4N + 2,3,2'3'-Tetrakis(3-hydroxytetradecanoyl)-D-glucosaminyl-1,6-beta-D-glucosamine 1,4'-bisphosphate <=> Lipid IIA + di-trans,poly-cis-Undecaprenyl phosphate (R09773, EC 2.4.2.43). Catalysed by 4-amino-4-deoxy-L-arabinose transferase: arnT (AU40_12930).
Lipid IIA => Lipid IIB. Palmitoylphosphatidylcholine + Lipid IIA <=> 2-Acyl-sn-glycero-3-phosphocholine + Lipid IIB (R12206, EC 2.3.1.251). Catalysed by lipid IVA palmitoyltransferase: pagP (AU40_03360).
2,3,2'3'-Tetrakis(3-hydroxytetradecanoyl)-D-glucosaminyl-1,6-beta-D-glucosamine 1,4'-bisphosphate => Lipid IVB. Palmitoylphosphatidylcholine + 2,3,2'3'-Tetrakis(3-hydroxytetradecanoyl)-D-glucosaminyl-1,6-beta-D-glucosamine 1,4'-bisphosphate <=> 2-Acyl-sn-glycero-3-phosphocholine + Lipid IVB (R12187, EC 2.3.1.251). Catalysed by lipid IVA palmitoyltransferase: pagP.
Lipid IVB => Deacyl-lipid IVB. Lipid IVB + H2O <=> Deacyl-lipid IVB + (R)-3-Hydroxymyristic acid (R12198, EC 3.1.1.-). Catalysed by lipid A 3-O-deacylase: AU40_12625.
Undecaprenyl phosphate alpha-L-Ara4N + Lipid IVB => Lipid IIB. Undecaprenyl phosphate alpha-L-Ara4N + Lipid IVB <=> Lipid IIB + di-trans,poly-cis-Undecaprenyl phosphate (R12207, EC 2.4.2.43). Catalysed by 4-amino-4-deoxy-L-arabinose transferase: arnT.
2,3,2'3'-Tetrakis(3-hydroxytetradecanoyl)-D-glucosaminyl-1,6-beta-D-glucosamine 1,4'-bisphosphate => Deacyl-lipid IVA. 2,3,2'3'-Tetrakis(3-hydroxytetradecanoyl)-D-glucosaminyl-1,6-beta-D-glucosamine 1,4'-bisphosphate + H2O <=> Deacyl-lipid IVA + (R)-3-Hydroxymyristic acid (R12199, EC 3.1.1.-). Catalysed by lipid A 3-O-deacylase: AU40_12625.
Deacyl-lipid IVA => Deacyl-lipid IVB. Palmitoylphosphatidylcholine + Deacyl-lipid IVA <=> 2-Acyl-sn-glycero-3-phosphocholine + Deacyl-lipid IVB (R12200, EC 2.3.1.251). Catalysed by lipid IVA palmitoyltransferase: pagP.
KDO2-lipid IVA => (9Z)-Hexadec-9-enoyl-KDO2-lipid IV(A). Hexadecenoyl-[acyl-carrier protein] + KDO2-lipid IVA <=> (9Z)-Hexadec-9-enoyl-KDO2-lipid IV(A) + Acyl-carrier protein (R10906, EC 2.3.1.242). Catalysed by KDO2-lipid IV(A) palmitoleoyltransferase: AU40_13540.
(9Z)-Hexadec-9-enoyl-KDO2-lipid IV(A) => Palmitoleoyl-myristoyl-KDO2-lipid A. Tetradecanoyl-[acp] + (9Z)-Hexadec-9-enoyl-KDO2-lipid IV(A) <=> Palmitoleoyl-myristoyl-KDO2-lipid A + Acyl-carrier protein (R12197, EC 2.3.1.243). Catalysed by lauroyl-Kdo2-lipid IVA myristoyltransferase: AU40_06475.
Undecaprenyl phosphate alpha-L-Ara4N + KDO2-lipid A => alpha-Kdo-(2->4)-alpha-Kdo-(2->6)-[4-P-L-Ara4N]-lipid A. KDO2-lipid A + Undecaprenyl phosphate alpha-L-Ara4N <=> alpha-Kdo-(2->4)-alpha-Kdo-(2->6)-[4-P-L-Ara4N]-lipid A + di-trans,poly-cis-Undecaprenyl phosphate (R09781, EC 2.4.2.43). Catalysed by 4-amino-4-deoxy-L-arabinose transferase: arnT.
KDO2-lipid A => KDO2-lipid A 1-diphosphate. di-trans,poly-cis-Undecaprenyl diphosphate + KDO2-lipid A <=> di-trans,poly-cis-Undecaprenyl phosphate + KDO2-lipid A 1-diphosphate (R11186, EC 2.7.4.29). Catalysed by Kdo2-lipid A phosphotransferase: AU40_12495.
KDO2-lipid A => PEtN-KDO2-lipid A. Phosphatidylethanolamine + KDO2-lipid A <=> 1,2-Diacyl-sn-glycerol + PEtN-KDO2-lipid A (R11204, EC 2.7.8.42). Catalysed by KDO II ethanolaminephosphotransferase: AU40_19880.
KDO2-lipid A => KDO2-lipid A 1-(2-aminoethyl diphosphate). Phosphatidylethanolamine + KDO2-lipid A <=> Diacylglycerol + KDO2-lipid A 1-(2-aminoethyl diphosphate) (R11555, EC 2.7.8.43). Catalysed by lipid A ethanolaminephosphotransferase: AU40_23495.
KDO2-lipid A 1-(2-aminoethyl diphosphate) => KDO2-lipid A 1,4'-bis(2-aminoethyl diphosphate). Phosphatidylethanolamine + KDO2-lipid A 1-(2-aminoethyl diphosphate) <=> Diacylglycerol + KDO2-lipid A 1,4'-bis(2-aminoethyl diphosphate) (R11557, EC 2.7.8.43). Catalysed by lipid A ethanolaminephosphotransferase: AU40_23495.
KDO2-lipid A => 3'-O-Deacylated KDO2-lipid A. KDO2-lipid A + H2O <=> 3'-O-Deacylated KDO2-lipid A + (R)-3-(Tetradecanoyloxy)tetradecanoic acid (R12196, EC 3.1.1.-). Catalysed by lipid A 3-O-deacylase: AU40_09920.
KDO2-lipid A => (S)-2-Hydroxymyristate-modified lipid A. KDO2-lipid A + 2-Oxoglutarate + Oxygen <=> (S)-2-Hydroxymyristate-modified lipid A + Succinate + CO2 (R12210, EC 1.14.11.-). Catalysed by beta-hydroxylase: AU40_23455.
KDO2-lipid A => C16-KDO2-lipid A. Palmitoylphosphatidylcholine + KDO2-lipid A <=> 2-Acyl-sn-glycero-3-phosphocholine + C16-KDO2-lipid A (R12211, EC 2.3.1.251). Catalysed by lipid IVA palmitoyltransferase: pagP.
Octadecanoyl-[acyl-carrier protein] + H. pylori KDO2-lipid IVA <=> Stearoyl-KDO2-lipid IVA + Acyl-carrier protein (R12193, EC 2.3.1.-). Catalysed by Kdo2-lipid IVA lauroyltransferase/acyltransferase: AU40_10955.
3-Deoxy-D-manno-octulosonyl-lipid IV(A) + CMP-3-deoxy-D-manno-octulosonate <=> Di[3-deoxy-D-manno-octulosonyl]-lipid IV(A) + CMP (R06285, EC 2.4.99.13). Catalysed by 3-deoxy-D-manno-octulosonic-acid transferase: AU40_20390.

Other genes on the map
AU40_20330: ADP-heptose--LPS heptosyltransferase [K02841; EC 2.4.99.23]
AU40_20325: ADP-heptose--LPS heptosyltransferase [K02843; EC 2.4.99.24]
AU40_20375: heptose kinase [K02848; EC 2.7.1.235]
AU40_22595: hypothetical protein [K19353; EC 2.7.8.-]
AU40_20385: lipopolysaccharide core heptosyltransferase RfaQ [K02849; EC 2.4.99.25]
AU40_20305: glycosyl transferase [K19354; EC 2.4.1.-]
AU40_20350: heptose kinase [K02850; EC 2.7.1.-]
AU40_20345: 3-deoxy-D-manno-oct-2-ulosonate III transferase WaaZ [K12981; EC 2.4.99.-]
AU40_20380: glucosyltransferase I RfaG [K02844; EC 2.4.1.-]
AU40_20365: glycosyltransferase [K02840; EC 2.4.1.-]
AU40_20340: lipopolysaccharide 1,2-N-acetylglucosaminetransferase [K03280; EC 2.4.1.56]
AU40_20360: lipopolysaccharide 1,3-galactosyltransferase [K03278; EC 2.4.1.44]
AU40_20355: lipopolysaccharide 1,2-glucosyltransferase [K03279; EC 2.4.1.58]
AU40_20335: O-antigen ligase [K02847; EC 2.4.99.26]

Modules complete in this genome
KDO2-lipid A biosynthesis, Raetz pathway, LpxL-LpxM type (M00060)
